Path2Models BMID000000140277: Ubiquinone and other terpenoid-quinone biosynthesis
Organism: Streptomyces violaceusniger Tu 4113
29 reactions and 27 genes.
The model assigns no subsystems; reactions are grouped by the KEGG pathway of their KEGG reaction, so a group may be only a fragment of its pathway. Arrows are two-way because the pipeline did not curate directions.

- H(+) + S-adenosyl-L-homocysteine + 2-Polyprenyl-6-methoxyphenol ⇌ S-adenosyl-L-methionine + 2-Polyprenyl-6-hydroxyphenol in the intracellular. S-adenosyl-L-methionine:3-polyprenylcatechol 1-O-methyltransferase (EC 2.1.1.222), encoded by Strvi_3628.
- H2O + NADP(+) + 2-Polyprenyl-6-hydroxyphenol ⇌ H(+) + dioxygen + 2-Polyprenylphenol + NADPH in the intracellular. 2-polyprenylphenol,NADPH:oxygen oxidoreductase (6-hydroxylating), encoded by Strvi_8792.
- H(+) + 4-Hydroxy-3-polyprenylbenzoate ⇌ CO(2) + 2-Polyprenylphenol in the intracellular. 4-hydroxy-3-polyprenylbenzoate carboxy-lyase (EC 4.1.1.-), encoded by Strvi_0745 or Strvi_0747 or Strvi_5031.
- H(+) + 4-hydroxy-3-octaprenylbenzoate ⇌ CO(2) + 2-octaprenylphenol in the intracellular. 3-octaprenyl-4-hydroxybenzoate carboxy-lyase (EC 4.1.1.-), encoded by Strvi_0745 or Strvi_0747 or Strvi_5031 or MetaCyc_GHK6_514_MONOMER or MetaCyc_GHK6_4824_MONOMER or MetaCyc_GHK6_4825_MONOMER.
- 3-(all-trans-octaprenyl)benzene-1,2-diol + H2O + NADP(+) ⇌ H(+) + 2-octaprenylphenol + dioxygen + NADPH in the intracellular. R04987 (EC 1.14.13.-), encoded by Strvi_8792.
- CO(2) + homogentisate ⇌ 3-(4-hydroxyphenyl)pyruvate + dioxygen in the intracellular. 4-Hydroxyphenylpyruvate:oxygen oxidoreductase (hydroxylating,decarboxylating) (EC 1.13.11.27), encoded by Strvi_8281 or MetaCyc_GHK6_8097_MONOMER or MetaCyc_GHK6_8610_MONOMER.
- 2-oxoglutarate + L-tyrosine zwitterion ⇌ 3-(4-hydroxyphenyl)pyruvate + L-glutamate in the intracellular. L-tyrosine:2-oxoglutarate aminotransferase (EC 2.6.1.1, 2.6.1.5, 2.6.1.57, 2.6.1.9), encoded by Strvi_5135 or Strvi_6945 or Strvi_7134 or Strvi_9177 or MetaCyc_GHK6_8611_MONOMER.
- H(+) + 2-oxoglutarate + isochorismate(2-) ⇌ CO(2) + 2-succinyl-5-enolpyruvyl-6-hydroxy-3-cyclohexene-1-carboxylate in the intracellular. 2-succinyl-5-enolpyruvyl-6-hydroxy-3-cyclohexene-1-carboxylate synthase (EC 2.2.1.9), no gene assigned.
- (1R,6R)-2-(3-carboxylatopropanoyl)-6-hydroxycyclohexa-2,4-diene-1-carboxylate + pyruvate ⇌ 2-succinyl-5-enolpyruvyl-6-hydroxy-3-cyclohexene-1-carboxylate in the intracellular. 2-succinyl-6-hydroxy-2,4-cyclohexadiene-1-carboxylate synthase (EC 4.2.99.20), no gene assigned.
- H(+) + 2-methoxy-6-(all-trans-octaprenyl)phenol + S-adenosyl-L-homocysteine ⇌ S-adenosyl-L-methionine + 3-(all-trans-octaprenyl)benzene-1,2-diol in the intracellular. S-adenosyl-L-methionine:3-(all-trans-octaprenyl)benzene-1,2-diol 2-O-methyltransferase (EC 2.1.1.222, 2.1.1.64), encoded by Strvi_3628 or MetaCyc_GHK6_4909_MONOMER.
- S-adenosyl-L-homocysteine + Ubiquinone ⇌ S-adenosyl-L-methionine + 2-Polyprenyl-3-methyl-5-hydroxy-6-methoxy-1,4-benzoquinone in the intracellular. R08781 (EC 2.1.1.114, 2.1.1.64), encoded by Strvi_3628.
- H(+) + S-adenosyl-L-homocysteine + Ubiquinone-8 ⇌ S-adenosyl-L-methionine + 5-hydroxy-6-methoxy-3-methyl-2-octaprenyl-1,4-benzoquinone in the intracellular. R05614 (EC 2.1.1.64), encoded by Strvi_3628.
- H(+) + Phylloquinone + S-adenosyl-L-homocysteine ⇌ S-adenosyl-L-methionine + demethylphylloquinone in the intracellular. R06859 (EC 2.1.1.163), encoded by Strvi_0766.
- H(+) + S-adenosyl-L-homocysteine + Menaquinone ⇌ S-adenosyl-L-methionine + 2-Demethylmenaquinone in the intracellular. S-adenosyl-L-methione:demethylmenaquinone methyltransferase (EC 2.1.1.163), encoded by Strvi_0766.
- S-adenosyl-L-homocysteine + 2-Polyprenyl-3-methyl-6-methoxy-1,4-benzoquinone ⇌ S-adenosyl-L-methionine + 2-Polyprenyl-6-methoxy-1,4-benzoquinone in the intracellular. R08774 (EC 2.1.1.201), encoded by Strvi_0766.
- H(+) + S-adenosyl-L-homocysteine + 2-Octaprenyl-3-methyl-6-methoxy-1,4-benzoquinone ⇌ S-adenosyl-L-methionine + 6-methoxy-2-octaprenyl-1,4-benzoquinone in the intracellular. methyltransferase (EC 2.1.1.163, 2.1.1.201), encoded by Strvi_0766.
- H(+) + NADH(2-) + Menaquinone ⇌ NAD(+) + Menaquinol in the intracellular. NADH:menaquinone oxidoreductase (EC 1.6.5.2), encoded by Strvi_0619.
- H(+) + NADH(2-) + Phylloquinone ⇌ phyllohydroquinone + NAD(+) in the intracellular. NADH:phylloquinone oxidoreductase (EC 1.6.5.2), encoded by Strvi_0619.
- H2O + futalosine ⇌ hypoxanthine + dehypoxanthine futalosinate in the intracellular. futalosine ribohydrolase (EC 3.2.2.26), encoded by MetaCyc_GHK6_8553_MONOMER.
- 2 H(+) + cyclic dehypoxanthinylfutalosinate ⇌ dehypoxanthine futalosinate in the intracellular. R08588 (EC 1.21.-.-), encoded by MetaCyc_GHK6_531_MONOMER.
- H2O + 1,4-dihydroxy-2-naphthoyl-CoA(4-) ⇌ H(+) + CoA + 1,4-dihydroxy-2-naphthoate in the intracellular. 1,4-dihydroxy-2-naphthoyl-CoA hydrolase (EC 3.1.2.28), no gene assigned.
- H2O + 1,4-dihydroxy-2-naphthoyl-CoA(4-) ⇌ H(+) + 4-(2'-carboxyphenyl)-4-oxobutyryl-CoA in the intracellular. 4-(2-carboxyphenyl)-4-oxobutanoyl-CoA dehydratase (cyclizing) (EC 4.1.3.36), no gene assigned.
- diphosphate(3-) + AMP + 4-(2'-carboxyphenyl)-4-oxobutyryl-CoA ⇌ CoA + 2-succinatobenzoate + ATP in the intracellular. O-Succinylbenzoate:CoA ligase (AMP-forming) (EC 6.2.1.26), encoded by MetaCyc_GHK6_4194_MONOMER.
- 2-succinatobenzoate + H2O ⇌ (1R,6R)-2-(3-carboxylatopropanoyl)-6-hydroxycyclohexa-2,4-diene-1-carboxylate in the intracellular. (1R,6R)-6-hydroxy-2-succinylcyclohexa-2,4-diene-1-carboxylate hydrolyase (2-succinylbenzoate-forming) (EC 4.2.1.113), no gene assigned.
- chorismate(2-) ⇌ isochorismate(2-) in the intracellular. chorismate hydroxymutase (EC 5.4.4.2, 5.4.99.6), no gene assigned.
- H(+) + diphosphate(3-) + 4-Hydroxy-3-polyprenylbenzoate ⇌ 4-hydroxybenzoate + all-trans-Polyprenyl diphosphate in the intracellular. Polyisopentenylpyrolinate:4-hydroxybenzoate nonaprenyltransferase (EC 2.5.1.-, 2.5.1.39), encoded by Strvi_0746 or Strvi_2631 or Strvi_5133.
- 4-hydroxybenzoate + all-trans-Octaprenyl diphosphate ⇌ diphosphate(3-) + 4-hydroxy-3-octaprenylbenzoate in the intracellular. all-trans-octaprenyl-diphosphate:4-hydroxybenzoate 3-octaprenyltransferase (EC 2.5.1.-, 2.5.1.39), encoded by Strvi_0746 or Strvi_2631 or Strvi_5133 or MetaCyc_GHK6_2417_MONOMER or MetaCyc_GHK6_4926_MONOMER.
- H(+) + diphosphate(3-) + nonaprenyl-4-hydroxybenzoate ⇌ 4-hydroxybenzoate + Solanesyl diphosphate in the intracellular. solanesyl-diphosphate:4-hydroxybenzoate nonaprenyltransferase (EC 2.5.1.39), no gene assigned.
- all-trans-Hexaprenyl diphosphate + 4-hydroxybenzoate ⇌ diphosphate(3-) + 3-hexaprenyl-4-hydroxybenzoate in the intracellular. R05616 (EC 2.5.1.-, 2.5.1.39), no gene assigned.

Genes: Strvi_3628, MetaCyc_GHK6_4909_MONOMER, Strvi_8792, Strvi_0745, Strvi_0747, Strvi_5031, MetaCyc_GHK6_514_MONOMER, MetaCyc_GHK6_4824_MONOMER, MetaCyc_GHK6_4825_MONOMER, Strvi_8281, MetaCyc_GHK6_8097_MONOMER, MetaCyc_GHK6_8610_MONOMER, Strvi_0746, Strvi_2631, Strvi_5133, MetaCyc_GHK6_2417_MONOMER, MetaCyc_GHK6_4926_MONOMER, Strvi_0766, Strvi_0619, Strvi_5135, Strvi_6945, Strvi_7134, Strvi_9177, MetaCyc_GHK6_8611_MONOMER, MetaCyc_GHK6_8553_MONOMER, MetaCyc_GHK6_4194_MONOMER, MetaCyc_GHK6_531_MONOMER